Nicotinate and nicotinamide metabolism in Achromobacter
Subsystem of Bordetella_SEED_model (cristalzucsd/Achromobacter_xylosoxidans), a genome-scale metabolic model of Achromobacter. It holds 15 reactions and 14 genes.
The model file names no subsystems; reactions are grouped by the subsystem or pathway that their identifiers have in BiGG, VMH, KEGG or MetaCyc, so a group may be only a fragment of its pathway.

reaction | equation | compartment | EC | gene rule | PMID
NADPH NAD plus oxidoreductase | NAD + NADPH <=> NADH + NADP | cytosol_0 | 1.6.1.1, 1.6.1.2, 1.6.1.3 | fig or 222.273.peg.1749 | -
ATP NAD plus 2 phosphotransferase | ATP + NAD <=> H+ + ADP + NADP | cytosol_0 | 2.7.1.23 | fig or 222.273.peg.1152 | -
L aspartate oxygen oxidoreductase | L-Aspartate + O2 => H+ + H2O2 + Iminoaspartate | cytosol_0 | 1.4.3.16 | fig or 222.273.peg.288 or fig or 222.273.peg.289 | -
glycerone phosphate iminosuccinate alkyltransferase cyclizing | Glycerone-phosphate + Iminoaspartate => Phosphate + 2 H2O + Quinolinate | cytosol_0 | 2.5.1.72 | fig or 222.273.peg.290 | -
Nicotinate nucleotide pyrophosphate phosphoribosyltransferase carboxylating | H+ + Quinolinate + PRPP => PPi + CO2 + Nicotinate ribonucleotide | cytosol_0 | 2.4.2.19 | fig or 222.273.peg.791 | -
Nicotinate D ribonucleotide phosphohydrolase | H2O + Nicotinate ribonucleotide => Phosphate + Nicotinate D-ribonucleoside | cytosol_0 | 3.1.3.5 | fig or 222.273.peg.313 | -
ATP nicotinamide nucleotide adenylyltransferase | ATP + Nicotinate ribonucleotide <=> PPi + Deamido-NAD | cytosol_0 | 2.7.7.1, 2.7.7.18 | fig or 222.273.peg.4349 | -
Deamido NAD plus L glutamine amido ligase AMP forming | ATP + H2O + L-Glutamine + Deamido-NAD => PPi + 2 H+ + AMP + L-Glutamate + NAD | cytosol_0 | 6.3.5.1 | fig or 222.273.peg.2505 | -
deamido NAD plus ammonia ligase AMP forming | ATP + NH3 + Deamido-NAD => PPi + 2 H+ + AMP + NAD | cytosol_0 | 6.3.1.5, 6.3.5.1 | fig or 222.273.peg.2505 | -
Nicotinate D ribonucleotide diphosphate phosphoribosyltransferase | PPi + Nicotinate ribonucleotide <=> PRPP + Niacin | cytosol_0 | 2.4.2.11 | fig or 222.273.peg.1376 | -
nicotinamide D ribonucleotide diphosphate phospho alpha D ribosyltransferase | PPi + Nicotinamide ribonucleotide <=> PRPP + Nicotinamide | cytosol_0 | 2.4.2.12 | fig or 222.273.peg.3381 | -
Nicotinamide amidohydrolase | H2O + Nicotinamide => NH3 + Niacin | cytosol_0 | 3.5.1.19, 3.5.1.4 | fig or 222.273.peg.5956 | -
Nicotinamide ribonucleotide phosphohydrolase | H2O + Nicotinamide ribonucleotide => Phosphate + N-Ribosylnicotinamide | cytosol_0 | 3.1.3.5 | fig or 222.273.peg.313 | -
ATP N ribosylnicotinamide 5 phosphotransferase | ATP + N-Ribosylnicotinamide <=> H+ + ADP + Nicotinamide ribonucleotide | cytosol_0 | 2.7.1.22 | fig or 222.273.peg.3930 | -
ATP nicotinamide nucleotide adenylyltransferase | ATP + Nicotinamide ribonucleotide <=> PPi + NAD | cytosol_0 | 2.7.7.1, 2.7.7.18 | fig or 222.273.peg.4349 | -